Taurine and hypotaurine metabolism in Lacticaseibacillus paracasei subsp. paracasei ATCC 25302 = DSM 5622 = JCM 8130
Subsystem of Lactobacillus paracasei subsp. paracasei DSM 5622 (Tjmoutinho/Lactobacillus), a genome-scale metabolic model of Lacticaseibacillus paracasei subsp. paracasei ATCC 25302 = DSM 5622 = JCM 8130. It holds 3 reactions and 4 genes.
The model file names no subsystems; reactions are grouped by the subsystem or pathway that their identifiers have in BiGG, VMH, KEGG or MetaCyc, so a group may be only a fragment of its pathway.

reaction | equation | compartment | EC | gene rule | PMID
rxn00225_c: ATP:acetate phosphotransferase | ATP + Acetate ⇌ ADP + Acetylphosphate | cytosol | 2.7.2.1, 2.7.2.15 | 1423829_._3_._peg_._2540 or 1423829_._3_._peg_._2751 | -
rxn00173_c: acetyl-CoA:phosphate acetyltransferase | Phosphate + Acetyl-CoA ⇌ CoA + Acetylphosphate | cytosol | 2.3.1.8 | 1423829_._3_._peg_._1195 | -
rxn14301_c: L-arginine:taurine amidinotransferase | L-Arginine + Taurine ⇌ Ornithine + Taurocyamine | cytosol | 2.1.4.1 | 1423829_._3_._peg_._2077 | -

Genes: 1423829_._3_._peg_._2540, 1423829_._3_._peg_._2751, 1423829_._3_._peg_._2077, 1423829_._3_._peg_._1195